One subsystem of bin.2 (chinnyy/Gapseq_sponge_MAGs), a genome-scale metabolic model of an organism or community that the file does not name: 8 reactions.
The model file names no subsystems; reactions are grouped by the subsystem or pathway that their identifiers have in BiGG, VMH, KEGG or MetaCyc, so a group may be only a fragment of its pathway.

reaction | equation | compartment | EC | gene rule | PMID
2,3-Dihydroxy-3-methylbutanoate:NADP+ oxidoreductase (isomerizing) | ALCTT + H+ + NADPH → NADP + 2,3-Dihydroxy-isovalerate | cytosol | 1.1.1.86 | - | -
2,3-Dihydroxy-3-methylbutanoate hydro-lyase | 2,3-Dihydroxy-isovalerate → H2O + 3-Methyl-2-oxobutanoate | cytosol | 4.2.1.9 | - | -
N-[(R)-4'-Phosphopantothenoyl]-L-cysteine carboxy-lyase | H+ + (R)-4'-Phosphopantothenoyl-L-cysteine → CO2 + Phosphopantetheine | cytosol | 4.1.1.36 | - | -
ATP:pantetheine-4'-phosphate adenylyltransferase | ATP + Phosphopantetheine ⇌ PPi + Dephospho-CoA | cytosol | 2.7.7.3 | - | -
ATP:dephospho-CoA 3'-phosphotransferase | ATP + Dephospho-CoA → H+ + CoA + ADP | cytosol | 2.7.1.24 | - | -
Dephospho-CoA nucleotidohydrolase | H2O + Dephospho-CoA → 2 H+ + AMP + Phosphopantetheine | cytosol | 3.6.1.23, 3.6.1.9, 3.6.1.19 | - | -
CoA:apo-[acyl-carrier-protein] pantetheinephosphotransferase | CoA + apo-ACP ⇌ H+ + ACP + Adenosine 3-5-bisphosphate | cytosol | 2.7.8.7 | - | -
ATP:pantothenate 4'-phosphotransferase | ATP + PAN → H+ + ADP + 4-phosphopantothenate | cytosol | 2.7.1.33 | - | -

Subsystem: Pantothenate and CoA biosynthesis